Gut microbiome atlas model msp_0182: Reactions with no subsystem (part 1 of 3)
Organism: Firmicutes bacterium CAG:424 (metagenomic species pangenome msp_0182)
457 reactions.

1. Raffinose:raffinose alpha-D-galactosyltransferase (rxn00031), EC 2.4.1.166
   2 Melitose <=> Sucrose + 1F-alpha-D-Galactosylraffinose  (cytosol)

2. CoA:NAD+ oxidoreductase (rxn00067), EC 1.8.1.14
   NADH + H+ + CoA-disulfide => NAD + 2 CoA  (cytosol)

3. Triphosphate phosphohydrolase (rxn00106), EC 3.6.1.25, 3.6.1.1
   Phosphate + PPi => H2O + Triphosphate  (cytosol)

4. ATP:polyphosphate phosphotransferase (rxn00104), EC 2.7.4.1
   ADP + H+ + Triphosphate => ATP + PPi  (cytosol)

5. adenylate kinase (Inorganic triphosphate) (rxn10052), EC 2.7.4.3
   AMP + H+ + Triphosphate <=> ADP + PPi  (cytosol)

6. Adenosine 3',5'-bisphosphate 3'(2')-phosphohydrolase (rxn00137), EC 3.1.3.7
   H2O + Adenosine 3-5-bisphosphate => Phosphate + AMP + H+  (cytosol)

7. S-Adenosyl-L-homocysteine aminohydrolase (rxn00142), EC 3.5.4.28
   NH3 + S-Inosyl-L-homocysteine => H2O + S-Adenosyl-homocysteine + H+  (cytosol)

8. S-Adenosyl-L-methionine:uroporphyrin-III C-methyltransferase (rxn02776), EC 2.1.1.107
   2 S-Adenosyl-L-methionine + 2 H+ + Uroporphyrin III <=> 2 S-Adenosyl-homocysteine + Sirohydrochlorin  (cytosol)

9. S-adenosyl-L-methionine:cobalt-factor-II C20-methyltransferase (rxn04046), EC 2.1.1.151
   S-Adenosyl-L-methionine + Cobalt-precorrin 2 <=> S-Adenosyl-homocysteine + H+ + Cobalt-precorrin 3  (cytosol)

10. uroporphyrinogen methyltransferase (rxn09557), EC 2.1.1.107
   2 S-Adenosyl-L-methionine + UroporphyrinogenIII <=> 2 S-Adenosyl-homocysteine + 4 H+ + Sirohydrochlorin  (cytosol)

11. sirohydrochlorin ferrochelatase (rxn12221)
   Fe2+ + Sirohydrochlorin <=> 2 H+ + Siroheme  (cytosol)

12. Biomass_Bacteria
   54.613 H2O + 59.98 ATP + 0.001787 NAD + 4.5e-05 NADH + 0.000335 NADPH + 0.000112 NADP + 0.000168 CoA + 0.01128 NH3 + 0.000223 FAD + 0.000223 Pyridoxal phosphate + 0.000223 S-Adenosyl-L-methionine + 0.000279 Acetyl-CoA + 0.2557 L-Glutamate + 0.000223 Heme + 0.003008 Mn2+ + 0.5953 Glycine + 0.003008 Zn2+ + 0.4991 L-Alanine + 0.2091 GTP + 0.3334 L-Lysine + 0.2342 L-Aspartate + 0.000223 GSH + 0.00376 Sulfate + 0.2874 L-Arginine + 0.1298 CTP + 0.2557 L-Glutamine + 0.2097 L-Serine + 0.000223 TPP + 0.003008 Cu2+ + 0.1493 L-Methionine + 0.1401 UTP + 0.004512 Ca2+ + 0.05523 L-Tryptophan + 0.18 L-Phenylalanine + 0.134 L-Tyrosine + 3.1e-05 Malonyl-CoA + 9.8e-05 Succinyl-CoA + 0.08899 L-Cysteine + 0.000223 Tetrahydrofolate + 0.004512 Cl- + 0.4378 L-Leucine + 0.02481 dATP + 0.03327 Putrescine + 0.0921 L-Histidine + 0.000223 5-10-Methylenetetrahydrofolate + 0.2148 L-Proline + 0.2342 L-Asparagine + 0.003008 Co2+ + 0.4119 L-Valine + 0.2465 L-Threonine + 0.000223 10-Formyltetrahydrofolate + 0.000223 Chorismate + 0.000223 Riboflavin + 0.02561 dGTP + 0.007519 Mg + 0.006744 Spermidine + 0.2823 L-Isoleucine + 0.000223 5-Methyltetrahydrofolate + 0.02561 dCTP + 0.02481 TTP + 0.000223 Siroheme + 5.5e-05 Bactoprenyl diphosphate + 0.006767 Fe2+ + 0.006767 fe3 + 0.001345 two linked disacharide tripeptide murein units (uncrosslinked, middle of chain) + 0.000605 two disacharide linked murein units, tripeptide crosslinked tetrapeptide (A2pm->D-ala) (middle of chain) + 0.005381 two linked disacharide tetrapeptide murein units (uncrosslinked, middle of chain) + 0.005448 two disacharide linked murein units, tetrapeptide corsslinked tetrapeptide (A2pm->D-ala) (middle of chain) + 0.000673 three disacharide linked murein units (tetrapeptide crosslinked tetrapeptide (A2pm->D-ala) & tetrapeptide corsslinked tetrapeptide (A2pm->D-ala)) (middle of chain) => 59.81 ADP + 58.8062 Phosphate + 0.7498 PPi + 59.81 H+ + Biomass  (cytosol)

13. ATP:D-fructose 6-phosphotransferase (rxn00547), EC 2.7.1.1, 2.7.1.4
   ATP + D-Fructose => ADP + D-fructose-6-phosphate  (cytosol)

14. Pyrophosphate:D-fructose-6-phosphate 1-phosphotransferase (rxn00551), EC 2.7.1.90
   PPi + D-fructose-6-phosphate => Phosphate + H+ + D-fructose-1,6-bisphosphate  (cytosol)

15. CTP:D-fructose-6-phosphate 1-phosphotransferase (rxn00554), EC 2.7.1.11
   CTP + D-fructose-6-phosphate => CDP + D-fructose-1,6-bisphosphate  (cytosol)

16. CTP:pyruvate O2-phosphotransferase (rxn00411), EC 2.7.1.40
   Phosphoenolpyruvate + CDP => Pyruvate + CTP  (cytosol)

17. Cystathionine L-homocysteine-lyase (deaminating) (rxn00950), EC 4.4.1.8
   H2O + Cystathionine <=> NH3 + Pyruvate + Homocysteine  (cytosol)

18. 2-Acetolactate pyruvate-lyase (carboxylating) (rxn02185), EC 2.2.1.6
   TPP + ALCTT <=> Pyruvate + 2-Hydroxyethyl-ThPP  (cytosol)

19. (2S)-2-{[1-(R)-carboxyethyl]amino}pentanoate dehydrogenase (NAD+, (rxn02650), EC 1.5.1.28
   NADH + Pyruvate + H+ + L-Norvaline => H2O + NAD + (2S)-2-{[1-(R)-Carboxyethyl]amino}pentanoate  (cytosol)

20. rxn05938, EC 1.2.7.1
   CoA + Pyruvate + Oxidizedferredoxin => CO2 + Acetyl-CoA + H+ + Reducedferredoxin  (cytosol)

21. Acetyl-CoA:citrate CoA-transferase (rxn00972), EC 2.8.3.10
   Acetyl-CoA + Citrate <=> Acetate + (3S)-Citryl-CoA  (cytosol)

22. O-Acetylhomoserine succinate-lyase (adding cysteine) (rxn03382), EC 2.5.1.48
   Selenocysteine + O-Acetylhomoserine <=> Acetate + H+ + Selenocystathionine  (cytosol)

23. Acetate:citrate-(pro-3S)-lyase(thiol-form) ligase (AMP-forming) (rxn06694), EC 6.2.1.22
   ATP + Acetate + H+ + Citrate (pro-3S)-lyase (thiol form) <=> PPi + AMP + Citrate (pro-3S)-lyase (acetyl form)  (cytosol)

24. Selenocystathionine Lysteine-lyase (deaminating) (rxn03374), EC 4.4.1.1
   H2O + Selenocystathionine <=> NH3 + 2-Oxobutyrate + Selenocysteine  (cytosol)

25. (S)-2-Aceto-2-hydroxybutanoate pyruvate-lyase (carboxylating) (rxn03194), EC 2.2.1.6
   2-Oxobutyrate + 2-Hydroxyethyl-ThPP => TPP + 2-Aceto-2-hydroxybutanoate  (cytosol)

26. D-xylulose-5-phosphate:thiamin diphosphate (rxn04676), EC 2.2.1.1, 2.2.1.3
   TPP + D-Xylulose5-phosphate <=> Glyceraldehyde3-phosphate + 2-(1,2-Dihydroxyethyl)-TPP  (cytosol)

27. Hypothetical enzyme (rxn13147)
   H2O + Pyruvate + Glyceraldehyde3-phosphate => Phosphate + CO2 + 1-Deoxy-D-xylulose  (cytosol)

28. thiazole synthesis from xylulose (rxn10816)
   L-Tyrosine + L-Cysteine + 1-Deoxy-D-xylulose => H2O + CO2 + NH3 + Pyruvate + 2 H+ + 4-Methyl-5--2-hydroxyethyl-thiazole + 4-Hydroxy-benzylalcohol  (cytosol)

29. Phosphoenolpyruvate:protein-L-histidine N-pros-phosphotransferase (rxn06200), EC 2.7.3.9
   Pyruvate + H+ + Protein N-pros-phosphohistidine => Phosphoenolpyruvate + Protein histidine  (cytosol)

30. UTP:pyruvate O2-phosphotransferase (rxn00460), EC 2.7.1.40
   UDP + Phosphoenolpyruvate => Pyruvate + UTP  (cytosol)

31. PDH2 (rxn10951), EC 1.2.7.1
   CoA + Pyruvate + FMN + H+ => CO2 + Acetyl-CoA + FMNH2  (cytosol)

32. Acetyl-CoA:maltose O-acetyltransferase (rxn01133), EC 2.3.1.79
   Acetyl-CoA + Maltose => CoA + Acetyl-maltose  (cytosol)

33. Acetyl-CoA:kanamycin-B N6'-acetyltransferase (rxn01379), EC 2.3.1.82
   Acetyl-CoA + Bekanamycin => CoA + H+ + N6'-Acetylkanamycin-B  (cytosol)

34. dTDP-4-acetamido-4,6-dideoxy-D-glucose:2-oxoglutarate (rxn01998), EC 2.6.1.33
   CoA + 2-Oxoglutarate + H+ + dTDP-4-acetamido-4,6-dideoxy-D-glucose <=> Acetyl-CoA + L-Glutamate + dTDP-4-oxo-6-deoxy-D-glucose  (cytosol)

35. Acyl-CoA:beta-D-galactoside 6-acetyltransferase (rxn06190), EC 2.3.1.18
   Acetyl-CoA + beta-D-Galactoside => CoA + 6-Acetyl-beta-D-galactoside  (cytosol)

36. Acetyl-CoA:carbon-dioxide ligase (ADP-forming) (rxn06673), EC 6.4.1.2
   Acetyl-CoA + Carboxybiotin-carboxyl-carrier protein => Malonyl-CoA + Holo-[carboxylase]  (cytosol)

37. biotin-carboxyl-carrier-protein:carbon-dioxide ligase (ADP-forming) (rxn06672), EC 6.3.4.14
   ATP + H2CO3 + Holo-[carboxylase] <=> ADP + Phosphate + H+ + Carboxybiotin-carboxyl-carrier protein  (cytosol)

38. D-glucose O-acetyltransferase (rxn08607), EC 2.3.1.79
   Acetyl-CoA + D-Glucose => CoA + 6-Acetyl-D-glucose  (cytosol)

39. Spermidine acetyltransferase (N8) (rxn09265), EC 2.3.1.57
   Acetyl-CoA + Spermidine => CoA + H+ + N8-Acetylspermidine  (cytosol)

40. Spermidine acetyltransferase (spermine) (rxn09949), EC 2.3.1.57
   2 Acetyl-CoA + Spermine => 2 CoA + 2 H+ + N1,N12-Diacetylspermine  (cytosol)

41. alpha-ketoglutarate:CoA ligase (rxn10434), EC 4.1.3.-
   Acetyl-CoA + 2-Oxoglutarate => CoA + H+ + trans-homoaconitate  (cytosol)

42. acetyl-CoA:phosphinothricin N-acetyltransferase (rxn14279), EC 2.3.1.183
   Acetyl-CoA + Phosphinothricin <=> CoA + N-Acetylphinothricin  (cytosol)

43. 10-Formyltetrahydrofolate:L-glutamate ligase (ADP-forming) (rxn01210), EC 6.3.2.12, 6.3.2.17
   ATP + L-Glutamate + 10-Formyltetrahydrofolate => ADP + Phosphate + H+ + 10-Formyl-THF-L-glutamate  (cytosol)

44. 10-Formyltetrahydrofolyl L-glutamate:L-glutamate gamma-ligase (rxn06882), EC 6.3.2.17
   ATP + L-Glutamate + 10-Formyl-THF-L-glutamate => ADP + Phosphate + H+ + 10-Formyl-THF-polyglutamate  (cytosol)

45. 4-Hydroxy-L-glutamate:2-oxoglutarate aminotransferase (rxn02339), EC 2.6.1.23, 2.6.1.1
   2-Oxoglutarate + 4-Hydroxy-L-glutamate <=> L-Glutamate + 4-Hydroxy-2-oxoglutarate  (cytosol)

46. L-Glutamate:ferredoxin oxidoreductase (transaminating) (rxn05760), EC 1.4.7.1
   2 L-Glutamate + Oxidizedferredoxin <=> 2-Oxoglutarate + L-Glutamine + 2 H+ + Reducedferredoxin  (cytosol)

47. Oxalosuccinate:NADP+ oxidoreductase (decarboxylating) (rxn05794), EC 1.1.1.42
   NADPH + CO2 + 2-Oxoglutarate => NADP + 2 H+ + Oxalosuccinate  (cytosol)

48. 2-oxoglutarate synthase (rev) (rxn05939), EC 1.2.7.3
   CO2 + H+ + Succinyl-CoA + Reducedferredoxin <=> CoA + 2-Oxoglutarate + Oxidizedferredoxin  (cytosol)

49. rxn11732, EC 1.1.1.95
   NADH + 2-Oxoglutarate + H+ => NAD + 2-Hydroxyglutarate  (cytosol)

50. Reduced ferredoxin:H+ oxidoreductase (rxn05759), EC 1.12.7.2
   2 Oxidizedferredoxin + H2 => 2 H+ + 2 Reducedferredoxin  (cytosol)

51. Ferredoxin:NADP+ oxidoreductase (rxn05937), EC 1.18.1.2
   NADP + H+ + Reducedferredoxin <=> NADPH + Oxidizedferredoxin  (cytosol)

52. 2-oxobutanoate:ferredoxin 2-oxidoreductase (CoA-propionylating) (rxn05940), EC 1.2.7.1, 1.2.7.2
   CoA + 2-Oxobutyrate + Oxidizedferredoxin <=> CO2 + H+ + Propionyl-CoA + Reducedferredoxin  (cytosol)

53. TMDSf (rxn11007), EC 2.1.1.45
   5-10-Methylenetetrahydrofolate + dUMP + FMNH2 <=> FMN + Tetrahydrofolate + dTMP  (cytosol)

54. 5,6,7,8-Tetrahydrofolate:NAD+ oxidoreductase (rxn00685), EC 1.5.1.3
   NAD + Tetrahydrofolate => NADH + 3 H+ + Folate  (cytosol)

55. 5,6,7,8-Tetrahydrofolate:NADP+ oxidoreductase (rxn00687), EC 1.5.1.3
   NADP + Tetrahydrofolate => NADPH + 3 H+ + Folate  (cytosol)

56. 4-oxalcitromalate aldolase (rxn12707), EC 4.1.3.17
   4-oxalcitromalate <=> Pyruvate + Oxaloacetate  (cytosol)

57. rxn90004, EC 2.7.1.40
   Pyruvate + dCTP <=> Phosphoenolpyruvate + dCDP  (cytosol)

58. ITP:pyruvate O2-phosphotransferase (rxn00517), EC 2.7.1.40
   Phosphoenolpyruvate + IDP => Pyruvate + ITP  (cytosol)

59. rxn90005, EC 2.7.1.40
   Pyruvate + TTP <=> Phosphoenolpyruvate + dTDP  (cytosol)

60. ITP:D-fructose-6-phosphate 1-phosphotransferase (rxn00557), EC 2.7.1.11
   ITP + D-fructose-6-phosphate => IDP + D-fructose-1,6-bisphosphate  (cytosol)

61. adentylate kinase (ITP) (rxn08067), EC 2.7.4.3
   AMP + ITP <=> ADP + IDP  (cytosol)

62. ITP:Sedoheptulose 7-phosphate 1-phosphotransferase (rxn01348), EC 2.7.1.11
   ITP + Sedoheptulose7-phosphate => IDP + Sedoheptulose 1,7-bisphosphate  (cytosol)

63. UTP:D-fructose-6-phosphate 1-phosphotransferase (rxn00556), EC 2.7.1.11
   UTP + D-fructose-6-phosphate => UDP + D-fructose-1,6-bisphosphate  (cytosol)

64. UTP:Sedoheptulose 7-phosphate 1-phosphotransferase (rxn01347), EC 2.7.1.11
   UTP + Sedoheptulose7-phosphate => UDP + Sedoheptulose 1,7-bisphosphate  (cytosol)

65. UDP-N-acetylglucosamine diphosphorylase (rxn09486), EC 2.7.7.23
   UTP + N-Acetyl-D-glucosamine1-phosphate <=> PPi + UDP-N-acetyl-D-galactosamine  (cytosol)

66. 4-hydroxy-benzyl-alcohol dehydrogenase (rxn12239)
   NAD + 4-Hydroxy-benzylalcohol <=> NADH + H+ + p-Hydroxybenzaldehyde  (cytosol)

67. D-Sedoheptulose-7-phosphate:thiamin diphosphate (rxn04678), EC 2.2.1.1
   TPP + Sedoheptulose7-phosphate <=> ribose-5-phosphate + 2-(1,2-Dihydroxyethyl)-TPP  (cytosol)

68. CTP:Sedoheptulose 7-phosphate 1-phosphotransferase (rxn01346), EC 2.7.1.11
   CTP + Sedoheptulose7-phosphate => CDP + Sedoheptulose 1,7-bisphosphate  (cytosol)

69. CTP:N-acylneuraminate cytidylyltransferase (rxn01892), EC 2.7.7.43
   CTP + N-Acylneuraminate => PPi + CMP-N-acylneuraminate  (cytosol)

70. CDP-diacylglycerol synthetase (n-C12:0) (rxn08306), EC 2.7.7.41
   CTP + 1,2-didodecanoyl-sn-glycerol 3-phosphate <=> PPi + CDP-1,2-didodecanoylglycerol  (cytosol)

71. Phosphatidylglycerol synthase (n-C12:0) (rxn09108), EC 2.7.8.5
   Glycerol-3-phosphate + CDP-1,2-didodecanoylglycerol <=> CMP + Phosphatidylglycerophosphate didodecanoyl  (cytosol)

72. CDP-diacylglycerol synthetase (n-C14:0) (rxn08307), EC 2.7.7.41
   CTP + 1,2-ditetradecanoyl-sn-glycerol 3-phosphate <=> PPi + CDP-1,2-ditetradecanoylglycerol  (cytosol)

73. Phosphatidylglycerol synthase (n-C14:0) (rxn09109), EC 2.7.8.5
   Glycerol-3-phosphate + CDP-1,2-ditetradecanoylglycerol <=> CMP + Phosphatidylglycerophosphate ditetradecanoyl  (cytosol)

74. CDP-diacylglycerol synthetase (n-C14:1) (rxn08308), EC 2.7.7.41
   CTP + 1,2-ditetradec-7-enoyl-sn-glycerol 3-phosphate <=> PPi + CDP-1,2-ditetradec-7-enoylglycerol  (cytosol)

75. Phosphatidylglycerol synthase (n-C14:1) (rxn09110), EC 2.7.8.5
   Glycerol-3-phosphate + CDP-1,2-ditetradec-7-enoylglycerol <=> CMP + Phosphatidylglycerophosphate ditetradec-7-enoyl  (cytosol)

76. CDP-diacylglycerol synthetase (n-C16:0) (rxn08309), EC 2.7.7.41
   CTP + 1,2-dihexadecanoyl-sn-glycerol 3-phosphate <=> PPi + CDP-1,2-dihexadecanoylglycerol  (cytosol)

77. Phosphatidylglycerol synthase (n-C16:0) (rxn09111), EC 2.7.8.5
   Glycerol-3-phosphate + CDP-1,2-dihexadecanoylglycerol => CMP + Phosphatidylglycerophosphate dihexadecanoyl  (cytosol)

78. CDP-diacylglycerol synthetase (n-C16:1) (rxn08310), EC 2.7.7.41
   CTP + 1,2-dihexadec-9-enoyl-sn-glycerol 3-phosphate <=> PPi + CDP-1,2-dihexadec-9-enoylglycerol  (cytosol)

79. Phosphatidylglycerol synthase (n-C16:1) (rxn09112), EC 2.7.8.5
   Glycerol-3-phosphate + CDP-1,2-dihexadec-9-enoylglycerol <=> CMP + Phosphatidylglycerophosphate dihexadec-9-enoyl  (cytosol)

80. CDP-diacylglycerol synthetase (n-C18:0) (rxn08311), EC 2.7.7.41
   CTP + 1,2-dioctadecanoyl-sn-glycerol 3-phosphate <=> PPi + CDP-1,2-dioctadecanoylglycerol  (cytosol)

81. Phosphatidylglycerol synthase (n-C18:0) (rxn09113), EC 2.7.8.5
   Glycerol-3-phosphate + CDP-1,2-dioctadecanoylglycerol <=> CMP + Phosphatidylglycerophosphate dioctadecanoyl  (cytosol)

82. CDP-diacylglycerol synthetase (n-C18:1) (rxn08312), EC 2.7.7.41
   CTP + 1,2-dioctadec-11-enoyl-sn-glycerol 3-phosphate <=> PPi + CDP-1,2-dioctadec-11-enoylglycerol  (cytosol)

83. Phosphatidylglycerol synthase (n-C18:1) (rxn09114), EC 2.7.8.5
   Glycerol-3-phosphate + CDP-1,2-dioctadec-11-enoylglycerol <=> CMP + Phosphatidylglycerophosphate dioctadec-11-enoyl  (cytosol)

84. ribonucleoside-triphosphate reductase (CTP) (flavodoxin) (rxn09237)
   CTP + flavodoxin (reduced) <=> H2O + dCTP + flavodoxin (oxidized)  (cytosol)

85. flavodoxin reductase (NADPH) (rxn08519), EC 1.18.1.2
   NADPH + H+ + flavodoxin (oxidized) <=> NADP + flavodoxin (reduced)  (cytosol)

86. ribonucleoside-triphosphate reductase (ATP) (flavodoxin) (rxn09235)
   ATP + flavodoxin (reduced) <=> H2O + dATP + flavodoxin (oxidized)  (cytosol)

87. rxn90003, EC 2.7.2.3
   H+ + dATP + 3-Phosphoglycerate <=> dADP + 1,3-Bisphospho-D-glycerate  (cytosol)

88. rxn90002, EC 2.7.2.3
   H+ + 3-Phosphoglycerate + dGTP <=> 1,3-Bisphospho-D-glycerate + dGDP  (cytosol)

89. mevalonate kinase (ctp) (rxn09616), EC 2.7.1.36
   CTP + Mevalonic acid => CDP + 5-phosphomevalonate  (cytosol)

90. phosphopantothenate-cysteine ligase (rxn10003), EC 6.3.2.5
   CTP + L-Cysteine + 4-phosphopantothenate => Phosphate + H+ + CDP + (R)-4'-Phosphopantothenoyl-L-cysteine  (cytosol)

91. isoheptadecanoyl-phosphatidate cytidylyltransferase (rxn10220), EC 2.7.7.41
   CTP + 1,2-diisoheptadecanoyl-sn-glycerol 3-phosphate <=> PPi + CDP-1,2-diisoheptadecanoylglycerol  (cytosol)

92. isoheptadecanoyl-CDPdiacylglycerol:sn-glycerol-3-phosphate 3-phosphatidyltransferase (rxn10259), EC 2.7.8.5
   Glycerol-3-phosphate + CDP-1,2-diisoheptadecanoylglycerol => CMP + Diisoheptadecanoylphosphatidylglycerophosphate  (cytosol)

93. anteisoheptadecanoyl-phosphatidate cytidylyltransferase (rxn10221), EC 2.7.7.41
   CTP + 1,2-dianteisoheptadecanoyl-sn-glycerol 3-phosphate <=> PPi + CDP-1,2-dianteisoheptadecanoylglycerol  (cytosol)

94. anteisoheptadecanoyl-CDPdiacylglycerol:sn-glycerol-3-phosphate 3-phosphatidyltransferase (rxn10260), EC 2.7.8.5
   Glycerol-3-phosphate + CDP-1,2-dianteisoheptadecanoylglycerol => CMP + Dianteisoheptadecanoylphosphatidylglycerophosphate  (cytosol)

95. isotetradecanoyl-phosphatidate cytidylyltransferase (rxn10222), EC 2.7.7.41
   CTP + 1,2-diisotetradecanoyl-sn-glycerol 3-phosphate <=> PPi + CDP-1,2-diisotetradecanoylglycerol  (cytosol)

96. isotetradecanoyl-CDPdiacylglycerol:sn-glycerol-3-phosphate 3-phosphatidyltransferase (rxn10261), EC 2.7.8.5
   Glycerol-3-phosphate + CDP-1,2-diisotetradecanoylglycerol => CMP + Diisotetradecanoylphosphatidylglycerophosphate  (cytosol)

97. isopentadecanoyl-phosphatidate cytidylyltransferase (rxn10223), EC 2.7.7.41
   CTP + 1,2-diisopentadecanoyl-sn-glycerol 3-phosphate <=> PPi + CDP-1,2-diisopentadecanoylglycerol  (cytosol)

98. isopentadecanoyl-CDPdiacylglycerol:sn-glycerol-3-phosphate 3-phosphatidyltransferase (rxn10262), EC 2.7.8.5
   Glycerol-3-phosphate + CDP-1,2-diisopentadecanoylglycerol => CMP + Diisopentadecanoylphosphatidylglycerophosphate  (cytosol)

99. anteisopentadecanoyl-phosphatidate cytidylyltransferase (rxn10224), EC 2.7.7.41
   CTP + 1,2-dianteisopentadecanoyl-sn-glycerol 3-phosphate <=> PPi + CDP-1,2-dianteisopentadecanoylglycerol  (cytosol)

100. anteisopentadecanoyl-CDPdiacylglycerol:sn-glycerol-3-phosphate 3-phosphatidyltransferase (rxn10263), EC 2.7.8.5
   Glycerol-3-phosphate + CDP-1,2-dianteisopentadecanoylglycerol => CMP + Dianteisopentadecanoylphosphatidylglycerophosphate  (cytosol)

101. isohexadecanoyl-phosphatidate cytidylyltransferase (rxn10225), EC 2.7.7.41
   CTP + 1,2-diisohexadecanoyl-sn-glycerol 3-phosphate <=> PPi + CDP-1,2-diisohexadecanoylglycerol  (cytosol)

102. isohexadecanoyl-CDPdiacylglycerol:sn-glycerol-3-phosphate 3-phosphatidyltransferase (rxn10264), EC 2.7.8.5
   Glycerol-3-phosphate + CDP-1,2-diisohexadecanoylglycerol => CMP + Diisohexadecanoylphosphatidylglycerophosphate  (cytosol)

103. D-Glucose-6-phosphate ketol-isomerase (rxn00558), EC 5.3.1.9
   D-glucose-6-phosphate <=> D-fructose-6-phosphate  (cytosol)

104. D-Mannose-6-phosphate ketol-isomerase (rxn00559), EC 5.3.1.8
   D-mannose-6-phosphate <=> D-fructose-6-phosphate  (cytosol)

105. trans-1,2-dihydrobenzene-1,2-diol:NADP+ oxidoreductase (rxn00585), EC 1.3.1.20
   NADP + trans-1,2-Dihydrobenzene-1,2-diol => NADPH + H+ + Catechol  (cytosol)

106. Glycerophosphodiester glycerophosphohydrolase (rxn00622), EC 3.1.4.46
   H2O + Glycerophosphodiester => Alcohol + Glycerol-3-phosphate  (cytosol)

107. thiol-containing-reductant:hydroperoxide oxidoreductase (rxn12013), EC 1.11.1.15
   H2O + Alcohol + R-S-S-R => 2 RSH + ROOH  (cytosol)

108. thiol-containing-reductant:hydroperoxide oxidoreductase (rxn07199), EC 1.11.1.15
   2 RSH + ROOH <=> H2O + ROH + R-S-S-R  (cytosol)

109. G3POA_BS (rxn05269), EC 2.3.1.15
   Glycerol-3-phosphate + 0.1 Palmitoyl-CoA + 0.03 strcoa + 0.03 Myristoyl-CoA + 0.07 fa11coa + 0.17 fa12coa + 0.01 fa1coa + 0.2 fa3coa + 0.34 fa4coa + 0.05 fa6coa <=> CoA + 0.01 1ag3p_BS  (cytosol)

110. glycerol-3-phosphate O-acyltransferase (rxn10410), EC 2.3.1.15
   Glycerol-3-phosphate + 0.1 Palmitoyl-CoA + 0.03 strcoa + 0.03 Myristoyl-CoA + 0.07 Iso-C17:0 CoA + 0.17 Anteiso-C17:0 CoA + 0.01 Iso-C14:0 CoA + 0.2 Iso-C15:0 CoA + 0.34 Anteiso-C15:0 CoA + 0.05 Iso-C16:0 CoA <=> CoA + 0.01 1ag3p_BS  (cytosol)

111. glycerol-3-phosphate acyltransferase (C12:0) (rxn08546), EC 2.3.1.15
   Glycerol-3-phosphate + Dodecanoyl-ACP => ACP + 1-dodecanoyl-sn-glycerol 3-phosphate  (cytosol)

112. tetradecanoyl-ACP:[acyl-carrier-protein] transferase (rxn05457), EC 2.3.1.1
   CoA + Myristoyl-ACP <=> Myristoyl-CoA + ACP  (cytosol)

113. myristoyl-glycerol-3-phosphate O-acyltransferase (rxn10203), EC 2.3.1.15
   Glycerol-3-phosphate + Myristoyl-CoA => CoA + 1-tetradecanoyl-sn-glycerol 3-phosphate  (cytosol)

114. 1-tetradecanoyl-sn-glycerol 3-phosphate O-acyltransferase (n-C14:0) (rxn08084), EC 2.3.1.51
   Myristoyl-ACP + 1-tetradecanoyl-sn-glycerol 3-phosphate => ACP + 1,2-ditetradecanoyl-sn-glycerol 3-phosphate  (cytosol)

115. 1-tetradec-7-enoyl-sn-glycerol 3-phosphate O-acyltransferase (n-C14:1) (rxn08085), EC 2.3.1.51
   Tetradecenoyl-ACP + 1-tetradec-7-enoyl-sn-glycerol 3-phosphate <=> ACP + 1,2-ditetradec-7-enoyl-sn-glycerol 3-phosphate  (cytosol)

116. 1-octadec-7-enoyl-sn-glycerol 3-phosphate O-acyltransferase (n-C18:1) (rxn08089), EC 2.3.1.51
   Octadecenoyl-ACP + 1-octadec-11-enoyl-sn-glycerol 3-phosphate <=> ACP + 1,2-dioctadec-11-enoyl-sn-glycerol 3-phosphate  (cytosol)

117. glycerol-3-phosphate acyltransferase (C14:1) (rxn08548), EC 2.3.1.15
   Glycerol-3-phosphate + Tetradecenoyl-ACP <=> ACP + 1-tetradec-7-enoyl-sn-glycerol 3-phosphate  (cytosol)

118. glycerol-3-phosphate acyltransferase (C18:1) (rxn08552), EC 2.3.1.15
   Glycerol-3-phosphate + Octadecenoyl-ACP <=> ACP + 1-octadec-11-enoyl-sn-glycerol 3-phosphate  (cytosol)

119. Lysophospholipase L1 (2-acylglycerophosphotidate, n-C18:1) (periplasm) (rxn08802), EC 3.1.1.5
   H2O + 1-octadec-11-enoyl-sn-glycerol 3-phosphate => H+ + Glycerol-3-phosphate + octadecenoate  (cytosol)

120. glycerol-3-phosphate acyltransferase (C14:0) (rxn08547), EC 2.3.1.15
   Glycerol-3-phosphate + Myristoyl-ACP => ACP + 1-tetradecanoyl-sn-glycerol 3-phosphate  (cytosol)

121. Lysophospholipase L1 (2-acylglycerophosphotidate, n-C14:0) (periplasm) (rxn08797), EC 3.1.1.5
   H2O + 1-tetradecanoyl-sn-glycerol 3-phosphate => H+ + Glycerol-3-phosphate + Myristic acid  (cytosol)

122. glycerol-3-phosphate acyltransferase (C16:0) (rxn08549), EC 2.3.1.15
   Glycerol-3-phosphate + Palmitoyl-ACP => ACP + 1-hexadecanoyl-sn-glycerol 3-phosphate  (cytosol)

123. 1-hexadecanoyl-sn-glycerol 3-phosphate O-acyltransferase (n-C16:0) (rxn08086), EC 2.3.1.51
   Palmitoyl-ACP + 1-hexadecanoyl-sn-glycerol 3-phosphate => ACP + 1,2-dihexadecanoyl-sn-glycerol 3-phosphate  (cytosol)

124. Lysophospholipase L1 (2-acylglycerophosphotidate, n-C16:0) (periplasm) (rxn08799), EC 3.1.1.5
   H2O + 1-hexadecanoyl-sn-glycerol 3-phosphate => H+ + Glycerol-3-phosphate + Palmitate  (cytosol)

125. glycerol-3-phosphate acyltransferase (C16:1) (rxn08550), EC 2.3.1.15
   Glycerol-3-phosphate + Hexadecenoyl-ACP => ACP + 1-hexadec-9-enoyl-sn-glycerol 3-phosphate  (cytosol)

126. 1-hexadec-7-enoyl-sn-glycerol 3-phosphate O-acyltransferase (n-C16:1) (rxn08087), EC 2.3.1.51
   Hexadecenoyl-ACP + 1-hexadec-9-enoyl-sn-glycerol 3-phosphate => ACP + 1,2-dihexadec-9-enoyl-sn-glycerol 3-phosphate  (cytosol)

127. Lysophospholipase L1 (2-acylglycerophosphotidate, n-C16:1) (periplasm) (rxn08800), EC 3.1.1.5
   H2O + 1-hexadec-9-enoyl-sn-glycerol 3-phosphate => H+ + Glycerol-3-phosphate + hexadecenoate  (cytosol)

128. glycerol-3-phosphate acyltransferase (C18:0) (rxn08551), EC 2.3.1.15
   Glycerol-3-phosphate + Octadecanoyl-ACP => ACP + 1-octadecanoyl-sn-glycerol 3-phosphate  (cytosol)

129. 1-octadecanoyl-sn-glycerol 3-phosphate O-acyltransferase (n-C18:0) (rxn08088), EC 2.3.1.51
   Octadecanoyl-ACP + 1-octadecanoyl-sn-glycerol 3-phosphate => ACP + 1,2-dioctadecanoyl-sn-glycerol 3-phosphate  (cytosol)

130. Lysophospholipase L1 (2-acylglycerophosphotidate, n-C18:0) (periplasm) (rxn08801), EC 3.1.1.5
   H2O + 1-octadecanoyl-sn-glycerol 3-phosphate => H+ + Glycerol-3-phosphate + ocdca  (cytosol)

131. palmitoyl-glycerol-3-phosphate O-acyltransferase (rxn10202), EC 2.3.1.15
   Glycerol-3-phosphate + Palmitoyl-CoA => CoA + 1-hexadecanoyl-sn-glycerol 3-phosphate  (cytosol)

132. palmitoyl-1-acylglycerol-3-phosphate O-acyltransferase (rxn10211), EC 2.3.1.51
   Palmitoyl-CoA + 1-hexadecanoyl-sn-glycerol 3-phosphate => CoA + 1,2-dihexadecanoyl-sn-glycerol 3-phosphate  (cytosol)

133. isoheptadecanoyl-glycerol-3-phosphate O-acyltransferase (rxn10205), EC 2.3.1.15
   Glycerol-3-phosphate + fa11coa => CoA + 1-isoheptadecanoyl-sn-glycerol 3-phosphate  (cytosol)

134. isoheptadecanoyl-1-acylglycerol-3-phosphate O-acyltransferase (rxn10214), EC 2.3.1.51
   fa11coa + 1-isoheptadecanoyl-sn-glycerol 3-phosphate => CoA + 1,2-diisoheptadecanoyl-sn-glycerol 3-phosphate  (cytosol)

135. anteisoheptadecanoyl-glycerol-3-phosphate O-acyltransferase (rxn10206), EC 2.3.1.15
   Glycerol-3-phosphate + fa12coa => CoA + 1-anteisoheptadecanoyl-sn-glycerol 3-phosphate  (cytosol)

136. anteisoheptadecanoyl-1-acylglycerol-3-phosphate O-acyltransferase (rxn10215), EC 2.3.1.51
   fa12coa + 1-anteisoheptadecanoyl-sn-glycerol 3-phosphate => CoA + 1,2-dianteisoheptadecanoyl-sn-glycerol 3-phosphate  (cytosol)

137. isotetradecanoyl-glycerol-3-phosphate O-acyltransferase (rxn10207), EC 2.3.1.15
   Glycerol-3-phosphate + fa1coa => CoA + 1-isotetradecanoyl-sn-glycerol 3-phosphate  (cytosol)

138. isotetradecanoyl-1-acylglycerol-3-phosphate O-acyltransferase (rxn10216), EC 2.3.1.51
   fa1coa + 1-isotetradecanoyl-sn-glycerol 3-phosphate => CoA + 1,2-diisotetradecanoyl-sn-glycerol 3-phosphate  (cytosol)

139. isopentadecanoyl-glycerol-3-phosphate O-acyltransferase (rxn10208), EC 2.3.1.15
   Glycerol-3-phosphate + fa3coa => CoA + 1-isopentadecanoyl-sn-glycerol 3-phosphate  (cytosol)

140. isopentadecanoyl-1-acylglycerol-3-phosphate O-acyltransferase (rxn10217), EC 2.3.1.51
   fa3coa + 1-isopentadecanoyl-sn-glycerol 3-phosphate => CoA + 1,2-diisopentadecanoyl-sn-glycerol 3-phosphate  (cytosol)

141. anteisopentadecanoyl-glycerol-3-phosphate O-acyltransferase (rxn10209), EC 2.3.1.15
   Glycerol-3-phosphate + fa4coa => CoA + 1-anteisopentadecanoyl-sn-glycerol 3-phosphate  (cytosol)

142. anteisopentadecanoyl-1-acylglycerol-3-phosphate O-acyltransferase (rxn10218), EC 2.3.1.51
   fa4coa + 1-anteisopentadecanoyl-sn-glycerol 3-phosphate => CoA + 1,2-dianteisopentadecanoyl-sn-glycerol 3-phosphate  (cytosol)

143. isohexadecanoyl-glycerol-3-phosphate O-acyltransferase (rxn10210), EC 2.3.1.15
   Glycerol-3-phosphate + fa6coa => CoA + 1-isohexadecanoyl-sn-glycerol 3-phosphate  (cytosol)

144. isohexadecanoyl-1-acylglycerol-3-phosphate O-acyltransferase (rxn10219), EC 2.3.1.51
   fa6coa + 1-isohexadecanoyl-sn-glycerol 3-phosphate => CoA + 1,2-diisohexadecanoyl-sn-glycerol 3-phosphate  (cytosol)

145. fatty-acid-CoA ligase (octadecanoate transport via vectoral Co-A coupling) (rxn08454), EC 6.2.1.3
   ATP + CoA + H+ + ocdca => PPi + AMP + strcoa  (cytosol)